A KEGG organism pathway
Organism: Photorhabdus akhurstii (Prokaryotes > Bacteria > Enterobacteria > Photorhabdus) (part 1 of 9)
Genes are placed on KEGG's reference pathway by orthology. The organism may not use every step.

Reaction sequence 1
(1) Acetyl-[acyl-carrier protein] + Malonyl-[acyl-carrier protein] <=> Acetoacetyl-[acp]. Acetyl-[acyl-carrier protein] + Malonyl-[acyl-carrier protein] <=> Acetoacetyl-[acp] + CO2 + Acyl-carrier protein (R04355, EC 2.3.1.179, 2.3.1.41). Catalysed by 3-oxoacyl-[acyl-carrier-protein] synthase I: B0X70_16405; 3-oxoacyl-[acyl-carrier-protein] synthase II: B0X70_10690, B0X70_11415, B0X70_14465, B0X70_21785, B0X70_23635.
(2) Acetoacetyl-[acp] <=> (3R)-3-Hydroxybutanoyl-[acyl-carrier protein]. (3R)-3-Hydroxybutanoyl-[acyl-carrier protein] + NADP+ <=> Acetoacetyl-[acp] + NADPH + H+ (R04533, EC 1.1.1.100). Catalysed by 3-oxoacyl-[acyl-carrier protein] reductase: B0X70_08015, B0X70_10670, fabG (B0X70_14475), B0X70_23645.
(3) (3R)-3-Hydroxybutanoyl-[acyl-carrier protein] <=> But-2-enoyl-[acyl-carrier protein]. (3R)-3-Hydroxybutanoyl-[acyl-carrier protein] <=> But-2-enoyl-[acyl-carrier protein] + H2O (R04428, EC 4.2.1.59). Catalysed by 3-hydroxyacyl-[acyl-carrier protein] dehydratase / trans-2-decenoyl-[acyl-carrier protein] isomerase: B0X70_09060; 3-hydroxyacyl-[acyl-carrier-protein] dehydratase: B0X70_03900.
(4) But-2-enoyl-[acyl-carrier protein] <=> Butyryl-[acp]. Butyryl-[acp] + NAD+ <=> But-2-enoyl-[acyl-carrier protein] + NADH + H+ (R04429, EC 1.3.1.9). Catalysed by enoyl-[acyl-carrier protein] reductase I: B0X70_13160. Alternatively: Butyryl-[acp] + NADP+ <=> But-2-enoyl-[acyl-carrier protein] + NADPH + H+ (R04430, EC 1.3.1.10). Catalysed by enoyl-[acyl-carrier protein] reductase I: B0X70_13160.
(5) Butyryl-[acp] + Malonyl-[acyl-carrier protein] <=> 3-Oxohexanoyl-[acp]. Butyryl-[acp] + Malonyl-[acyl-carrier protein] <=> 3-Oxohexanoyl-[acp] + CO2 + Acyl-carrier protein (R04952, EC 2.3.1.179, 2.3.1.41). Catalysed by 3-oxoacyl-[acyl-carrier-protein] synthase I: B0X70_16405; 3-oxoacyl-[acyl-carrier-protein] synthase II: B0X70_10690, B0X70_11415, B0X70_14465, B0X70_21785, B0X70_23635.
(6) 3-Oxohexanoyl-[acp] <=> (3R)-3-Hydroxyhexanoyl-[acyl-carrier protein]. (3R)-3-Hydroxyhexanoyl-[acyl-carrier protein] + NADP+ <=> 3-Oxohexanoyl-[acp] + NADPH + H+ (R04953, EC 1.1.1.100). Catalysed by 3-oxoacyl-[acyl-carrier protein] reductase: B0X70_08015, B0X70_10670, fabG, B0X70_23645.
(7) (3R)-3-Hydroxyhexanoyl-[acyl-carrier protein] <=> trans-Hex-2-enoyl-[acp]. (3R)-3-Hydroxyhexanoyl-[acyl-carrier protein] <=> trans-Hex-2-enoyl-[acp] + H2O (R04954, EC 4.2.1.59). Catalysed by 3-hydroxyacyl-[acyl-carrier protein] dehydratase / trans-2-decenoyl-[acyl-carrier protein] isomerase: B0X70_09060; 3-hydroxyacyl-[acyl-carrier-protein] dehydratase: B0X70_03900.
(8) trans-Hex-2-enoyl-[acp] <=> Hexanoyl-[acp]. Hexanoyl-[acp] + NAD+ <=> trans-Hex-2-enoyl-[acp] + NADH + H+ (R04955, EC 1.3.1.9). Catalysed by enoyl-[acyl-carrier protein] reductase I: B0X70_13160. Alternatively: Hexanoyl-[acp] + NADP+ <=> trans-Hex-2-enoyl-[acp] + NADPH + H+ (R04956, EC 1.3.1.10). Catalysed by enoyl-[acyl-carrier protein] reductase I: B0X70_13160.
(9) Hexanoyl-[acp] + Malonyl-[acyl-carrier protein] <=> 3-Oxooctanoyl-[acp]. Hexanoyl-[acp] + Malonyl-[acyl-carrier protein] <=> 3-Oxooctanoyl-[acp] + CO2 + Acyl-carrier protein (R04957, EC 2.3.1.179, 2.3.1.41). Catalysed by 3-oxoacyl-[acyl-carrier-protein] synthase I: B0X70_16405; 3-oxoacyl-[acyl-carrier-protein] synthase II: B0X70_10690, B0X70_11415, B0X70_14465, B0X70_21785, B0X70_23635.
(10) 3-Oxooctanoyl-[acp] <=> (3R)-3-Hydroxyoctanoyl-[acyl-carrier protein]. (3R)-3-Hydroxyoctanoyl-[acyl-carrier protein] + NADP+ <=> 3-Oxooctanoyl-[acp] + NADPH + H+ (R04536, EC 1.1.1.100). Catalysed by 3-oxoacyl-[acyl-carrier protein] reductase: B0X70_08015, B0X70_10670, fabG, B0X70_23645.
(11) (3R)-3-Hydroxyoctanoyl-[acyl-carrier protein] <=> trans-Oct-2-enoyl-[acp]. (3R)-3-Hydroxyoctanoyl-[acyl-carrier protein] <=> trans-Oct-2-enoyl-[acp] + H2O (R04537, EC 4.2.1.59). Catalysed by 3-hydroxyacyl-[acyl-carrier protein] dehydratase / trans-2-decenoyl-[acyl-carrier protein] isomerase: B0X70_09060; 3-hydroxyacyl-[acyl-carrier-protein] dehydratase: B0X70_03900.
(12) trans-Oct-2-enoyl-[acp] <=> Octanoyl-[acp]. Octanoyl-[acp] + NAD+ <=> trans-Oct-2-enoyl-[acp] + NADH + H+ (R04958, EC 1.3.1.9). Catalysed by enoyl-[acyl-carrier protein] reductase I: B0X70_13160. Alternatively: Octanoyl-[acp] + NADP+ <=> trans-Oct-2-enoyl-[acp] + NADPH + H+ (R04959, EC 1.3.1.10). Catalysed by enoyl-[acyl-carrier protein] reductase I: B0X70_13160.
(13) Octanoyl-[acp] + Malonyl-[acyl-carrier protein] <=> 3-Oxodecanoyl-[acp]. Octanoyl-[acp] + Malonyl-[acyl-carrier protein] <=> 3-Oxodecanoyl-[acp] + CO2 + Acyl-carrier protein (R04960, EC 2.3.1.179, 2.3.1.41). Catalysed by 3-oxoacyl-[acyl-carrier-protein] synthase I: B0X70_16405; 3-oxoacyl-[acyl-carrier-protein] synthase II: B0X70_10690, B0X70_11415, B0X70_14465, B0X70_21785, B0X70_23635.
(14) 3-Oxodecanoyl-[acp] <=> (3R)-3-Hydroxydecanoyl-[acyl-carrier protein]. (3R)-3-Hydroxydecanoyl-[acyl-carrier protein] + NADP+ <=> 3-Oxodecanoyl-[acp] + NADPH (R04534, EC 1.1.1.100). Catalysed by 3-oxoacyl-[acyl-carrier protein] reductase: B0X70_08015, B0X70_10670, fabG, B0X70_23645.
(15) (3R)-3-Hydroxydecanoyl-[acyl-carrier protein] <=> trans-Dec-2-enoyl-[acp]. (3R)-3-Hydroxydecanoyl-[acyl-carrier protein] <=> trans-Dec-2-enoyl-[acp] + H2O (R04535, EC 4.2.1.59). Catalysed by 3-hydroxyacyl-[acyl-carrier protein] dehydratase / trans-2-decenoyl-[acyl-carrier protein] isomerase: B0X70_09060; 3-hydroxyacyl-[acyl-carrier-protein] dehydratase: B0X70_03900.
(16) trans-Dec-2-enoyl-[acp] <=> Decanoyl-[acp]. Decanoyl-[acp] + NAD+ <=> trans-Dec-2-enoyl-[acp] + NADH + H+ (R04961, EC 1.3.1.9). Catalysed by enoyl-[acyl-carrier protein] reductase I: B0X70_13160. Alternatively: Decanoyl-[acp] + NADP+ <=> trans-Dec-2-enoyl-[acp] + NADPH + H+ (R04962, EC 1.3.1.10). Catalysed by enoyl-[acyl-carrier protein] reductase I: B0X70_13160.
(17) Decanoyl-[acp] + Malonyl-[acyl-carrier protein] <=> 3-Oxododecanoyl-[acp]. Decanoyl-[acp] + Malonyl-[acyl-carrier protein] <=> 3-Oxododecanoyl-[acp] + CO2 + Acyl-carrier protein (R04963, EC 2.3.1.179, 2.3.1.41). Catalysed by 3-oxoacyl-[acyl-carrier-protein] synthase I: B0X70_16405; 3-oxoacyl-[acyl-carrier-protein] synthase II: B0X70_10690, B0X70_11415, B0X70_14465, B0X70_21785, B0X70_23635.
(18) 3-Oxododecanoyl-[acp] <=> (3R)-3-Hydroxydodecanoyl-[acyl-carrier protein]. (3R)-3-Hydroxydodecanoyl-[acyl-carrier protein] + NADP+ <=> 3-Oxododecanoyl-[acp] + NADPH + H+ (R04964, EC 1.1.1.100). Catalysed by 3-oxoacyl-[acyl-carrier protein] reductase: B0X70_08015, B0X70_10670, fabG, B0X70_23645.
(19) (3R)-3-Hydroxydodecanoyl-[acyl-carrier protein] <=> trans-Dodec-2-enoyl-[acp]. (3R)-3-Hydroxydodecanoyl-[acyl-carrier protein] <=> trans-Dodec-2-enoyl-[acp] + H2O (R04965, EC 4.2.1.59). Catalysed by 3-hydroxyacyl-[acyl-carrier protein] dehydratase / trans-2-decenoyl-[acyl-carrier protein] isomerase: B0X70_09060; 3-hydroxyacyl-[acyl-carrier-protein] dehydratase: B0X70_03900.
(20) trans-Dodec-2-enoyl-[acp] <=> Dodecanoyl-[acyl-carrier protein]. Dodecanoyl-[acyl-carrier protein] + NAD+ <=> trans-Dodec-2-enoyl-[acp] + NADH + H+ (R04724, EC 1.3.1.9). Catalysed by enoyl-[acyl-carrier protein] reductase I: B0X70_13160. Alternatively: Dodecanoyl-[acyl-carrier protein] + NADP+ <=> trans-Dodec-2-enoyl-[acp] + NADPH + H+ (R04725, EC 1.3.1.10). Catalysed by enoyl-[acyl-carrier protein] reductase I: B0X70_13160.
(21) Dodecanoyl-[acyl-carrier protein] + Malonyl-[acyl-carrier protein] <=> 3-Oxotetradecanoyl-[acp]. Dodecanoyl-[acyl-carrier protein] + Malonyl-[acyl-carrier protein] <=> 3-Oxotetradecanoyl-[acp] + CO2 + Acyl-carrier protein (R04726, EC 2.3.1.179, 2.3.1.41). Catalysed by 3-oxoacyl-[acyl-carrier-protein] synthase I: B0X70_16405; 3-oxoacyl-[acyl-carrier-protein] synthase II: B0X70_10690, B0X70_11415, B0X70_14465, B0X70_21785, B0X70_23635.
(22) 3-Oxotetradecanoyl-[acp] <=> (3R)-3-Hydroxytetradecanoyl-[acyl-carrier protein]. (3R)-3-Hydroxytetradecanoyl-[acyl-carrier protein] + NADP+ <=> 3-Oxotetradecanoyl-[acp] + NADPH + H+ (R04566, EC 1.1.1.100). Catalysed by 3-oxoacyl-[acyl-carrier protein] reductase: B0X70_08015, B0X70_10670, fabG, B0X70_23645.
(23) (3R)-3-Hydroxytetradecanoyl-[acyl-carrier protein] <=> trans-Tetradec-2-enoyl-[acp]. (3R)-3-Hydroxytetradecanoyl-[acyl-carrier protein] <=> trans-Tetradec-2-enoyl-[acp] + H2O (R04568, EC 4.2.1.59). Catalysed by 3-hydroxyacyl-[acyl-carrier protein] dehydratase / trans-2-decenoyl-[acyl-carrier protein] isomerase: B0X70_09060; 3-hydroxyacyl-[acyl-carrier-protein] dehydratase: B0X70_03900.
(24) trans-Tetradec-2-enoyl-[acp] <=> Tetradecanoyl-[acp]. Tetradecanoyl-[acp] + NAD+ <=> trans-Tetradec-2-enoyl-[acp] + NADH + H+ (R04966, EC 1.3.1.9). Catalysed by enoyl-[acyl-carrier protein] reductase I: B0X70_13160. Alternatively: Tetradecanoyl-[acp] + NADP+ <=> trans-Tetradec-2-enoyl-[acp] + NADPH + H+ (R04967, EC 1.3.1.10). Catalysed by enoyl-[acyl-carrier protein] reductase I: B0X70_13160.
(25) Tetradecanoyl-[acp] + Malonyl-[acyl-carrier protein] <=> 3-Oxohexadecanoyl-[acp]. Tetradecanoyl-[acp] + Malonyl-[acyl-carrier protein] <=> 3-Oxohexadecanoyl-[acp] + CO2 + Acyl-carrier protein (R04968, EC 2.3.1.179, 2.3.1.41). Catalysed by 3-oxoacyl-[acyl-carrier-protein] synthase I: B0X70_16405; 3-oxoacyl-[acyl-carrier-protein] synthase II: B0X70_10690, B0X70_11415, B0X70_14465, B0X70_21785, B0X70_23635.
(26) 3-Oxohexadecanoyl-[acp] <=> (3R)-3-Hydroxypalmitoyl-[acyl-carrier protein]. (3R)-3-Hydroxypalmitoyl-[acyl-carrier protein] + NADP+ <=> 3-Oxohexadecanoyl-[acp] + NADPH + H+ (R04543, EC 1.1.1.100). Catalysed by 3-oxoacyl-[acyl-carrier protein] reductase: B0X70_08015, B0X70_10670, fabG, B0X70_23645.
(27) (3R)-3-Hydroxypalmitoyl-[acyl-carrier protein] <=> trans-Hexadec-2-enoyl-[acp]. (3R)-3-Hydroxypalmitoyl-[acyl-carrier protein] <=> trans-Hexadec-2-enoyl-[acp] + H2O (R04544, EC 4.2.1.59). Catalysed by 3-hydroxyacyl-[acyl-carrier protein] dehydratase / trans-2-decenoyl-[acyl-carrier protein] isomerase: B0X70_09060; 3-hydroxyacyl-[acyl-carrier-protein] dehydratase: B0X70_03900.
(28) trans-Hexadec-2-enoyl-[acp] <=> Hexadecanoyl-[acp]. Hexadecanoyl-[acp] + NAD+ <=> trans-Hexadec-2-enoyl-[acp] + NADH + H+ (R04969, EC 1.3.1.9). Catalysed by enoyl-[acyl-carrier protein] reductase I: B0X70_13160. Alternatively: Hexadecanoyl-[acp] + NADP+ <=> trans-Hexadec-2-enoyl-[acp] + NADPH + H+ (R04970, EC 1.3.1.10). Catalysed by enoyl-[acyl-carrier protein] reductase I: B0X70_13160.

Reaction sequence 2 (genes listed for only part of it)
(1) Palmitoyl-CoA <=> trans-Hexadec-2-enoyl-CoA. Palmitoyl-CoA + FAD <=> trans-Hexadec-2-enoyl-CoA + FADH2 (R01279, EC 1.3.99.-). Catalysed by acyl-CoA dehydrogenase: fadE (B0X70_06020).
(2) trans-Hexadec-2-enoyl-CoA <=> (S)-3-Hydroxyhexadecanoyl-CoA. (S)-3-Hydroxyhexadecanoyl-CoA <=> trans-Hexadec-2-enoyl-CoA + H2O (R04738, EC 4.2.1.17). Catalysed by 3-hydroxyacyl-CoA dehydrogenase / enoyl-CoA hydratase / 3-hydroxybutyryl-CoA epimerase: B0X70_16545; 3-hydroxyacyl-CoA dehydrogenase / enoyl-CoA hydratase / 3-hydroxybutyryl-CoA epimerase / enoyl-CoA isomerase: B0X70_22310.
(3) (S)-3-Hydroxyhexadecanoyl-CoA <=> 3-Oxopalmitoyl-CoA. (S)-3-Hydroxyhexadecanoyl-CoA + NAD+ <=> 3-Oxopalmitoyl-CoA + NADH + H+ (R04737, EC 1.1.1.35). Catalysed by 3-hydroxyacyl-CoA dehydrogenase / enoyl-CoA hydratase / 3-hydroxybutyryl-CoA epimerase: B0X70_16545; 3-hydroxyacyl-CoA dehydrogenase / enoyl-CoA hydratase / 3-hydroxybutyryl-CoA epimerase / enoyl-CoA isomerase: B0X70_22310.
(4) 3-Oxopalmitoyl-CoA <=> Tetradecanoyl-CoA + Acetyl-CoA. Tetradecanoyl-CoA + Acetyl-CoA <=> CoA + 3-Oxopalmitoyl-CoA (R03991, EC 2.3.1.16). Catalysed by acetyl-CoA acyltransferase: B0X70_16550, B0X70_22315.
(5) Tetradecanoyl-CoA <=> trans-Tetradec-2-enoyl-CoA. Tetradecanoyl-CoA + FAD <=> trans-Tetradec-2-enoyl-CoA + FADH2 (R03990, EC 1.3.99.-). Catalysed by acyl-CoA dehydrogenase: fadE.
(6) trans-Tetradec-2-enoyl-CoA <=> (S)-3-Hydroxytetradecanoyl-CoA. (S)-3-Hydroxytetradecanoyl-CoA <=> trans-Tetradec-2-enoyl-CoA + H2O (R04740, EC 4.2.1.17). Catalysed by 3-hydroxyacyl-CoA dehydrogenase / enoyl-CoA hydratase / 3-hydroxybutyryl-CoA epimerase: B0X70_16545; 3-hydroxyacyl-CoA dehydrogenase / enoyl-CoA hydratase / 3-hydroxybutyryl-CoA epimerase / enoyl-CoA isomerase: B0X70_22310.
(7) (S)-3-Hydroxytetradecanoyl-CoA <=> 3-Oxotetradecanoyl-CoA. (S)-3-Hydroxytetradecanoyl-CoA + NAD+ <=> 3-Oxotetradecanoyl-CoA + NADH (R04739, EC 1.1.1.35). Catalysed by 3-hydroxyacyl-CoA dehydrogenase / enoyl-CoA hydratase / 3-hydroxybutyryl-CoA epimerase: B0X70_16545; 3-hydroxyacyl-CoA dehydrogenase / enoyl-CoA hydratase / 3-hydroxybutyryl-CoA epimerase / enoyl-CoA isomerase: B0X70_22310.
(8) 3-Oxotetradecanoyl-CoA <=> Lauroyl-CoA + Acetyl-CoA. Lauroyl-CoA + Acetyl-CoA <=> CoA + 3-Oxotetradecanoyl-CoA (R03858, EC 2.3.1.16). Catalysed by acetyl-CoA acyltransferase: B0X70_16550, B0X70_22315.
(9) Lauroyl-CoA <=> 2-trans-Dodecenoyl-CoA. Lauroyl-CoA + FAD <=> 2-trans-Dodecenoyl-CoA + FADH2 (R03857, EC 1.3.99.-). Catalysed by acyl-CoA dehydrogenase: fadE.
(10) 2-trans-Dodecenoyl-CoA <=> (S)-3-Hydroxydodecanoyl-CoA. (S)-3-Hydroxydodecanoyl-CoA <=> 2-trans-Dodecenoyl-CoA + H2O (R04170, EC 4.2.1.17). Catalysed by 3-hydroxyacyl-CoA dehydrogenase / enoyl-CoA hydratase / 3-hydroxybutyryl-CoA epimerase: B0X70_16545; 3-hydroxyacyl-CoA dehydrogenase / enoyl-CoA hydratase / 3-hydroxybutyryl-CoA epimerase / enoyl-CoA isomerase: B0X70_22310.
(11) (S)-3-Hydroxydodecanoyl-CoA <=> 3-Oxododecanoyl-CoA. (S)-3-Hydroxydodecanoyl-CoA + NAD+ <=> 3-Oxododecanoyl-CoA + NADH + H+ (R04741, EC 1.1.1.35). Catalysed by 3-hydroxyacyl-CoA dehydrogenase / enoyl-CoA hydratase / 3-hydroxybutyryl-CoA epimerase: B0X70_16545; 3-hydroxyacyl-CoA dehydrogenase / enoyl-CoA hydratase / 3-hydroxybutyryl-CoA epimerase / enoyl-CoA isomerase: B0X70_22310.
(12) 3-Oxododecanoyl-CoA <=> Decanoyl-CoA + Acetyl-CoA. Decanoyl-CoA + Acetyl-CoA <=> CoA + 3-Oxododecanoyl-CoA (R04742, EC 2.3.1.16). Catalysed by acetyl-CoA acyltransferase: B0X70_16550, B0X70_22315.
(13) Decanoyl-CoA <=> trans-Dec-2-enoyl-CoA. Decanoyl-CoA + FAD <=> trans-Dec-2-enoyl-CoA + FADH2 (R04754, EC 1.3.99.-). Catalysed by acyl-CoA dehydrogenase: fadE.
(14) trans-Dec-2-enoyl-CoA <=> (S)-Hydroxydecanoyl-CoA. (S)-Hydroxydecanoyl-CoA <=> trans-Dec-2-enoyl-CoA + H2O (R04744, EC 4.2.1.17). Catalysed by 3-hydroxyacyl-CoA dehydrogenase / enoyl-CoA hydratase / 3-hydroxybutyryl-CoA epimerase: B0X70_16545; 3-hydroxyacyl-CoA dehydrogenase / enoyl-CoA hydratase / 3-hydroxybutyryl-CoA epimerase / enoyl-CoA isomerase: B0X70_22310.
(15) (S)-Hydroxydecanoyl-CoA <=> 3-Oxodecanoyl-CoA. Reaction R04743. No gene is listed for this step.
(16) 3-Oxodecanoyl-CoA <=> Octanoyl-CoA + Acetyl-CoA. Octanoyl-CoA + Acetyl-CoA <=> CoA + 3-Oxodecanoyl-CoA (R03778, EC 2.3.1.16). Catalysed by acetyl-CoA acyltransferase: B0X70_16550, B0X70_22315.
(17) Octanoyl-CoA <=> trans-Oct-2-enoyl-CoA. Octanoyl-CoA + FAD <=> trans-Oct-2-enoyl-CoA + FADH2 (R03777, EC 1.3.99.-). Catalysed by acyl-CoA dehydrogenase: fadE.
(18) trans-Oct-2-enoyl-CoA <=> (S)-3-Hydroxyoctanoyl-CoA. (S)-3-Hydroxyoctanoyl-CoA <=> trans-Oct-2-enoyl-CoA + H2O (R04746, EC 4.2.1.17). Catalysed by 3-hydroxyacyl-CoA dehydrogenase / enoyl-CoA hydratase / 3-hydroxybutyryl-CoA epimerase: B0X70_16545; 3-hydroxyacyl-CoA dehydrogenase / enoyl-CoA hydratase / 3-hydroxybutyryl-CoA epimerase / enoyl-CoA isomerase: B0X70_22310.
(19) (S)-3-Hydroxyoctanoyl-CoA <=> 3-Oxooctanoyl-CoA. (S)-3-Hydroxyoctanoyl-CoA + NAD+ <=> 3-Oxooctanoyl-CoA + NADH + H+ (R04745, EC 1.1.1.35). Catalysed by 3-hydroxyacyl-CoA dehydrogenase / enoyl-CoA hydratase / 3-hydroxybutyryl-CoA epimerase: B0X70_16545; 3-hydroxyacyl-CoA dehydrogenase / enoyl-CoA hydratase / 3-hydroxybutyryl-CoA epimerase / enoyl-CoA isomerase: B0X70_22310.
(20) 3-Oxooctanoyl-CoA <=> Hexanoyl-CoA + Acetyl-CoA. Hexanoyl-CoA + Acetyl-CoA <=> CoA + 3-Oxooctanoyl-CoA (R04747, EC 2.3.1.16). Catalysed by acetyl-CoA acyltransferase: B0X70_16550, B0X70_22315.
(21) Hexanoyl-CoA <=> trans-Hex-2-enoyl-CoA. Hexanoyl-CoA + FAD <=> trans-Hex-2-enoyl-CoA + FADH2 (R04751, EC 1.3.99.-). Catalysed by acyl-CoA dehydrogenase: fadE.
(22) trans-Hex-2-enoyl-CoA <=> (S)-Hydroxyhexanoyl-CoA. (S)-Hydroxyhexanoyl-CoA <=> trans-Hex-2-enoyl-CoA + H2O (R04749, EC 4.2.1.17). Catalysed by 3-hydroxyacyl-CoA dehydrogenase / enoyl-CoA hydratase / 3-hydroxybutyryl-CoA epimerase: B0X70_16545; 3-hydroxyacyl-CoA dehydrogenase / enoyl-CoA hydratase / 3-hydroxybutyryl-CoA epimerase / enoyl-CoA isomerase: B0X70_22310.
(23) (S)-Hydroxyhexanoyl-CoA <=> 3-Oxohexanoyl-CoA. (S)-Hydroxyhexanoyl-CoA + NAD+ <=> 3-Oxohexanoyl-CoA + NADH + H+ (R04748, EC 1.1.1.35). Catalysed by 3-hydroxyacyl-CoA dehydrogenase / enoyl-CoA hydratase / 3-hydroxybutyryl-CoA epimerase: B0X70_16545; 3-hydroxyacyl-CoA dehydrogenase / enoyl-CoA hydratase / 3-hydroxybutyryl-CoA epimerase / enoyl-CoA isomerase: B0X70_22310.
(24) 3-Oxohexanoyl-CoA <=> Butanoyl-CoA + Acetyl-CoA. Acetyl-CoA + Butanoyl-CoA <=> CoA + 3-Oxohexanoyl-CoA (R01177, EC 2.3.1.16). Catalysed by acetyl-CoA acyltransferase: B0X70_16550, B0X70_22315.
(25) Butanoyl-CoA <=> Crotonoyl-CoA. Butanoyl-CoA + FAD <=> FADH2 + Crotonoyl-CoA (R01175, EC 1.3.99.-). Catalysed by acyl-CoA dehydrogenase: fadE.
(26) Crotonoyl-CoA <=> (S)-3-Hydroxybutanoyl-CoA. (S)-3-Hydroxybutanoyl-CoA <=> Crotonoyl-CoA + H2O (R03026, EC 4.2.1.17). Catalysed by 3-hydroxyacyl-CoA dehydrogenase / enoyl-CoA hydratase / 3-hydroxybutyryl-CoA epimerase: B0X70_16545; 3-hydroxyacyl-CoA dehydrogenase / enoyl-CoA hydratase / 3-hydroxybutyryl-CoA epimerase / enoyl-CoA isomerase: B0X70_22310.
(27) (S)-3-Hydroxybutanoyl-CoA <=> Acetoacetyl-CoA. (S)-3-Hydroxybutanoyl-CoA + NAD+ <=> Acetoacetyl-CoA + NADH + H+ (R01975, EC 1.1.1.35). Catalysed by 3-hydroxyacyl-CoA dehydrogenase / enoyl-CoA hydratase / 3-hydroxybutyryl-CoA epimerase: B0X70_16545; 3-hydroxyacyl-CoA dehydrogenase / enoyl-CoA hydratase / 3-hydroxybutyryl-CoA epimerase / enoyl-CoA isomerase: B0X70_22310.
(28) Acetoacetyl-CoA <=> Acetyl-CoA. 2 Acetyl-CoA <=> CoA + Acetoacetyl-CoA (R00238, EC 2.3.1.16). Catalysed by acetyl-CoA acyltransferase: B0X70_16550, B0X70_22315.

Reaction sequence 3 (genes listed for only part of it)
(1) GTP <=> Formamidopyrimidine nucleoside triphosphate. GTP + H2O <=> Formamidopyrimidine nucleoside triphosphate (R00428, EC 3.5.4.16). Catalysed by GTP cyclohydrolase IA: B0X70_08025, B0X70_14240.
(2) Formamidopyrimidine nucleoside triphosphate <=> 2,5-Diaminopyrimidine nucleoside triphosphate. Formamidopyrimidine nucleoside triphosphate + H2O <=> 2,5-Diaminopyrimidine nucleoside triphosphate + Formate (R05046, EC 3.5.4.16). Catalysed by GTP cyclohydrolase IA: B0X70_08025, B0X70_14240.
(3) 2,5-Diaminopyrimidine nucleoside triphosphate <=> 2,5-Diamino-6-(5'-triphosphoryl-3',4'-trihydroxy-2'-oxopentyl)-amino-4-oxopyrimidine (R05048, EC 3.5.4.16). Catalysed by GTP cyclohydrolase IA: B0X70_08025, B0X70_14240.
(4) 2,5-Diamino-6-(5'-triphosphoryl-3',4'-trihydroxy-2'-oxopentyl)-amino-4-oxopyrimidine <=> 7,8-Dihydroneopterin 3'-triphosphate. 7,8-Dihydroneopterin 3'-triphosphate + H2O <=> 2,5-Diamino-6-(5'-triphosphoryl-3',4'-trihydroxy-2'-oxopentyl)-amino-4-oxopyrimidine (R04639, EC 3.5.4.16). Catalysed by GTP cyclohydrolase IA: B0X70_08025, B0X70_14240.
(5) 7,8-Dihydroneopterin 3'-triphosphate <=> Dihydroneopterin phosphate. 7,8-Dihydroneopterin 3'-triphosphate + H2O <=> Dihydroneopterin phosphate + Diphosphate (R04638, EC 3.6.1.67). Catalysed by dihydroneopterin triphosphate diphosphatase: B0X70_10945.
(6) Dihydroneopterin phosphate <=> 7,8-Dihydroneopterin. Reaction R04621. No gene is listed for this step.
Alternative to steps 5-6: 7,8-Dihydroneopterin 3'-triphosphate <=> 7,8-Dihydroneopterin. 7,8-Dihydroneopterin 3'-triphosphate + 3 H2O <=> 7,8-Dihydroneopterin + 3 Orthophosphate (R04620, EC 3.1.3.1). Catalysed by alkaline phosphatase: B0X70_02995.
(7) 7,8-Dihydroneopterin <=> 6-(Hydroxymethyl)-7,8-dihydropterin. 7,8-Dihydroneopterin <=> Glycolaldehyde + 6-(Hydroxymethyl)-7,8-dihydropterin (R03504, EC 4.1.2.25). Catalysed by 7,8-dihydroneopterin aldolase/epimerase/oxygenase: folB (B0X70_19895).
(8) 6-(Hydroxymethyl)-7,8-dihydropterin <=> 6-Hydroxymethyl-7,8-dihydropterin diphosphate. ATP + 6-(Hydroxymethyl)-7,8-dihydropterin <=> AMP + 6-Hydroxymethyl-7,8-dihydropterin diphosphate (R03503, EC 2.7.6.3). Catalysed by 2-amino-4-hydroxy-6-hydroxymethyldihydropteridine diphosphokinase: B0X70_04720, B0X70_14270.
(9) From the product of step 7: 6-(Hydroxymethyl)-7,8-dihydropterin <=> Dihydropteroate. 6-(Hydroxymethyl)-7,8-dihydropterin + 4-Aminobenzoate <=> Dihydropteroate + H2O (R03066, EC 2.5.1.15). Catalysed by dihydropteroate synthase: B0X70_22835.
(10) From the product of step 8: 6-Hydroxymethyl-7,8-dihydropterin diphosphate <=> Dihydropteroate. 6-Hydroxymethyl-7,8-dihydropterin diphosphate + 4-Aminobenzoate <=> Diphosphate + Dihydropteroate (R03067, EC 2.5.1.15). Catalysed by dihydropteroate synthase: B0X70_22835.
(11) Dihydropteroate <=> Dihydrofolate. ATP + Dihydropteroate + L-Glutamate <=> ADP + Orthophosphate + Dihydrofolate (R02237, EC 6.3.2.12, 6.3.2.17). Catalysed by dihydrofolate synthase / folylpolyglutamate synthase: B0X70_16335.
(12) Dihydrofolate <=> Tetrahydrofolate. Tetrahydrofolate + NAD+ <=> Dihydrofolate + NADH + H+ (R00936, EC 1.5.1.3). Catalysed by dihydrofolate reductase: folA (B0X70_03505). Alternatively: Tetrahydrofolate + NADP+ <=> Dihydrofolate + NADPH + H+ (R00939, EC 1.5.1.3). Catalysed by dihydrofolate reductase: folA.

Reaction sequence 4
(1) Acetyl-CoA + Oxaloacetate <=> Citrate. Citrate + CoA <=> Acetyl-CoA + H2O + Oxaloacetate (R00351, EC 2.3.3.1, 2.3.3.5). Catalysed by citrate synthase: B0X70_07315, B0X70_16175; 2-methylcitrate synthase: B0X70_17885.
(2) Citrate <=> Isocitrate. Citrate <=> cis-Aconitate + H2O (R01325, EC 4.2.1.3). Catalysed by aconitate hydratase 2 / 2-methylisocitrate dehydratase: B0X70_18240; aconitate hydratase A / 2-methylisocitrate dehydratase: B0X70_12390. Then: Isocitrate <=> cis-Aconitate + H2O (R01900, EC 4.2.1.3). Catalysed by aconitate hydratase 2 / 2-methylisocitrate dehydratase: B0X70_18240; aconitate hydratase A / 2-methylisocitrate dehydratase: B0X70_12390. Alternatively: Citrate <=> Isocitrate (R01324, EC 4.2.1.3). Catalysed by aconitate hydratase 2 / 2-methylisocitrate dehydratase: B0X70_18240; aconitate hydratase A / 2-methylisocitrate dehydratase: B0X70_12390.
(3) Isocitrate <=> 2-Oxoglutarate. Isocitrate + NADP+ <=> Oxalosuccinate + NADPH + H+ (R01899, EC 1.1.1.42). Catalysed by isocitrate dehydrogenase: B0X70_14280. Then: Oxalosuccinate <=> 2-Oxoglutarate + CO2 (R00268, EC 1.1.1.42). Catalysed by isocitrate dehydrogenase: B0X70_14280. Alternatively: Isocitrate + NADP+ <=> 2-Oxoglutarate + CO2 + NADPH + H+ (R00267, EC 1.1.1.42). Catalysed by isocitrate dehydrogenase: B0X70_14280.
(4) 2-Oxoglutarate + Enzyme N6-(lipoyl)lysine => [Dihydrolipoyllysine-residue succinyltransferase] S-succinyldihydrolipoyllysine. 2-Oxoglutarate + Thiamin diphosphate <=> 3-Carboxy-1-hydroxypropyl-ThPP + CO2 (R00621, EC 1.2.4.2). Catalysed by 2-oxoglutarate dehydrogenase E1 component: B0X70_07340. Then: 3-Carboxy-1-hydroxypropyl-ThPP + Enzyme N6-(lipoyl)lysine <=> [Dihydrolipoyllysine-residue succinyltransferase] S-succinyldihydrolipoyllysine + Thiamin diphosphate (R03316, EC 1.2.4.2). Catalysed by 2-oxoglutarate dehydrogenase E1 component: B0X70_07340. Alternatively: 2-Oxoglutarate + Enzyme N6-(lipoyl)lysine <=> [Dihydrolipoyllysine-residue succinyltransferase] S-succinyldihydrolipoyllysine + CO2 (R01700, EC 1.2.4.2). Catalysed by 2-oxoglutarate dehydrogenase E1 component: B0X70_07340.
(5) [Dihydrolipoyllysine-residue succinyltransferase] S-succinyldihydrolipoyllysine => Succinyl-CoA + Enzyme N6-(dihydrolipoyl)lysine. Succinyl-CoA + Enzyme N6-(dihydrolipoyl)lysine <=> CoA + [Dihydrolipoyllysine-residue succinyltransferase] S-succinyldihydrolipoyllysine (R02570, EC 2.3.1.61). Catalysed by 2-oxoglutarate dehydrogenase E2 component (dihydrolipoamide succinyltransferase): B0X70_07345.
(6) Enzyme N6-(dihydrolipoyl)lysine <=> Enzyme N6-(lipoyl)lysine. Enzyme N6-(dihydrolipoyl)lysine + NAD+ <=> Enzyme N6-(lipoyl)lysine + NADH + H+ (R07618, EC 1.8.1.4). Catalysed by dihydrolipoyl dehydrogenase: B0X70_18245.
(7) Succinyl-CoA <=> Succinate. ATP + Succinate + CoA <=> ADP + Orthophosphate + Succinyl-CoA (R00405, EC 6.2.1.5). Catalysed by succinyl-CoA synthetase alpha subunit: B0X70_07355; succinyl-CoA synthetase beta subunit: B0X70_07350.
(8) Succinate <=> Fumarate. Quinone + Succinate <=> Hydroquinone + Fumarate (R02164, EC 1.3.5.1). Catalysed by succinate dehydrogenase flavoprotein subunit: B0X70_07330; succinate dehydrogenase iron-sulfur subunit: sdhB (B0X70_07335); succinate dehydrogenase cytochrome b subunit: B0X70_07320; succinate dehydrogenase membrane anchor subunit: B0X70_07325; succinate dehydrogenase flavoprotein subunit: B0X70_20965; succinate dehydrogenase iron-sulfur subunit: B0X70_20970; succinate dehydrogenase subunit C: B0X70_20975; succinate dehydrogenase subunit D: B0X70_20980.
(9) Fumarate <=> (S)-Malate. (S)-Malate <=> Fumarate + H2O (R01082, EC 4.2.1.2). Catalysed by fumarate hydratase, class II: B0X70_12135.
(10) (S)-Malate <=> Oxaloacetate. (S)-Malate + NAD+ <=> Oxaloacetate + NADH + H+ (R00342, EC 1.1.1.37). Catalysed by malate dehydrogenase: B0X70_22900.

Reaction sequence 5
(1) Pyruvate <=> (S)-2-Acetolactate. (S)-2-Acetolactate + CO2 <=> 2 Pyruvate (R00226, EC 2.2.1.6). Catalysed by acetolactate synthase I/II/III large subunit: B0X70_18470; acetolactate synthase I/III small subunit: B0X70_18465; acetolactate synthase II small subunit: B0X70_23675.
(2) (S)-2-Acetolactate <=> 3-Hydroxy-3-methyl-2-oxobutanoic acid (R05071, EC 1.1.1.86). Catalysed by ketol-acid reductoisomerase: B0X70_23595.
(3) 3-Hydroxy-3-methyl-2-oxobutanoic acid => (R)-2,3-Dihydroxy-3-methylbutanoate. (R)-2,3-Dihydroxy-3-methylbutanoate + NADP+ <=> 3-Hydroxy-3-methyl-2-oxobutanoic acid + NADPH + H+ (R04440, EC 1.1.1.86). Catalysed by ketol-acid reductoisomerase: B0X70_23595.
Alternative to steps 2-3: (S)-2-Acetolactate => (R)-2,3-Dihydroxy-3-methylbutanoate. (R)-2,3-Dihydroxy-3-methylbutanoate + NADP+ <=> (S)-2-Acetolactate + NADPH + H+ (R04439, EC 1.1.1.86). Catalysed by ketol-acid reductoisomerase: B0X70_23595.
(4) (R)-2,3-Dihydroxy-3-methylbutanoate <=> 3-Methyl-2-oxobutanoic acid. (R)-2,3-Dihydroxy-3-methylbutanoate <=> 3-Methyl-2-oxobutanoic acid + H2O (R04441, EC 4.2.1.9). Catalysed by dihydroxy-acid dehydratase: B0X70_23665.
(5) 3-Methyl-2-oxobutanoic acid <=> L-Valine. L-Valine + 2-Oxoglutarate <=> 3-Methyl-2-oxobutanoic acid + L-Glutamate (R01214, EC 2.6.1.42). Catalysed by branched-chain amino acid aminotransferase: B0X70_07390, B0X70_15565, B0X70_23670.
(6) New starting compound: 2-Oxobutanoate <=> (S)-2-Aceto-2-hydroxybutanoate. Pyruvate + 2-Oxobutanoate <=> (S)-2-Aceto-2-hydroxybutanoate + CO2 (R08648, EC 2.2.1.6). Catalysed by acetolactate synthase I/II/III large subunit: B0X70_18470; acetolactate synthase I/III small subunit: B0X70_18465; acetolactate synthase II small subunit: B0X70_23675.
(7) (S)-2-Aceto-2-hydroxybutanoate <=> (R)-3-Hydroxy-3-methyl-2-oxopentanoate (R05069, EC 1.1.1.86). Catalysed by ketol-acid reductoisomerase: B0X70_23595.
(8) (R)-3-Hydroxy-3-methyl-2-oxopentanoate => (R)-2,3-Dihydroxy-3-methylpentanoate. (R)-2,3-Dihydroxy-3-methylpentanoate + NADP+ <=> (R)-3-Hydroxy-3-methyl-2-oxopentanoate + NADPH + H+ (R05068, EC 1.1.1.86). Catalysed by ketol-acid reductoisomerase: B0X70_23595.
(9) (R)-2,3-Dihydroxy-3-methylpentanoate <=> (S)-3-Methyl-2-oxopentanoic acid. (R)-2,3-Dihydroxy-3-methylpentanoate <=> (S)-3-Methyl-2-oxopentanoic acid + H2O (R05070, EC 4.2.1.9). Catalysed by dihydroxy-acid dehydratase: B0X70_23665.

The pathway described above: Metabolic pathways - Photorhabdus akhurstii
KEGG pathway pakh01100
Class: Pathway map
